Transport, Inner Membrane in an organism or community that the file does not name
Subsystem of bin7.mdl (vicru93/Community-scale-metabolic-modelling-in-AD), a genome-scale metabolic model of an organism or community that the file does not name. It holds 6 reactions.
The model file names no subsystems; reactions are grouped by the subsystem or pathway that their identifiers have in BiGG, VMH, KEGG or MetaCyc, so a group may be only a fragment of its pathway.

- Acetate [extracellular space] + H+ [extracellular space] ⇌ Acetate [cytosol] + H+ [cytosol]. acetate reversible transport via proton symport (EC 2.A.1.13.-), no gene assigned.
- Formate [extracellular space] + H+ [extracellular space] ⇌ Formate [cytosol] + H+ [cytosol]. formate transport in via proton symport, no gene assigned.
- Succinate [cytosol] + 3 H+ [cytosol] → Succinate [extracellular space] + 3 H+ [extracellular space]. Succintate transport via proton symport (3 H), no gene assigned.
- H2O [cytosol] + ATP [cytosol] + L-Threonine [extracellular space] → ADP [cytosol] + Phosphate [cytosol] + H+ [cytosol] + L-Threonine [cytosol]. ATP phosphohydrolase (polar-amino-acid-importing) (EC 3.6.3.21), no gene assigned.
- H2O [cytosol] + ATP [cytosol] + L-Glutamate [extracellular space] → ADP [cytosol] + Phosphate [cytosol] + L-Glutamate [cytosol] + H+ [cytosol]. ATP phosphohydrolase (polar-amino-acid-importing) (EC 3.6.3.21), no gene assigned.
- L-Tryptophan [extracellular space] + H+ [extracellular space] → L-Tryptophan [cytosol] + H+ [cytosol]. L-tryptophan transport in via proton symport (EC 2.A.3.1.-), no gene assigned.